NL_bin_23_pep (JianfengLiu1/Biohydrogen_GEMs_iMeta): Nitrogen metabolism
Organism: an organism or community that the file does not name
6 reactions and 4 genes.
The model file names no subsystems; reactions are grouped by the subsystem or pathway that their identifiers have in BiGG, VMH, KEGG or MetaCyc, so a group may be only a fragment of its pathway.

reaction | equation | compartment | EC | gene rule | PMID
ALLTAMH2: Allantoate amidinohydrolase | Allantoate + H2O + 2 H+ => CO2 + Ammonium + S-ureidoglycine | cytosol | - | NL_bin_23_GM000622 | -
UGCIAMH: Ureidoglycine aminohydrolase | H2O + S-ureidoglycine => Ammonium + (-)-Ureidoglycolate | cytosol | - | - | -
CBMKr: Carbamate kinase | ATP + CO2 + Ammonium <=> ADP + Carbamoyl phosphate + 2 H+ | cytosol | 2.7.2.2 | NL_bin_23_GM000493 or NL_bin_23_GM000494 | -
TYROXDApp: Tyramine:oxygen oxidoreductase(deaminating)(flavin-containing) (periplasm) | H2O + O2 + Tyramine => 4-Hydroxyphenylacetaldehyde + Hydrogen peroxide + Ammonium | periplasm | 1.4.3.21, 1.4.3.22, 1.4.3.4, 1.4.9.2, 1.4.99.4 | - | -
UREASE: Urea carboxylase | ATP + Bicarbonate + Urea <=> ADP + Allophanate + H+ + Phosphate | cytosol | 6.3.4.6 | NL_bin_23_GM000354 | -
ALPHNH: Allophanate hydrolase | Allophanate + H2O + 3 H+ => 2 CO2 + 2 Ammonium | cytosol | 3.5.1.54 | NL_bin_23_GM000354 | -